One subsystem of The Consensus Genome-Scale Metabolic Model of Yeast (hongzhonglu/digital_cell_course), a genome-scale metabolic model of Saccharomyces cerevisiae S288C: 105 reactions and 21 genes.

- 3-hexaprenyl-4,5-dihydroxybenzoic acid [cytoplasm] ⇌ 3-hexaprenyl-4,5-dihydroxybenzoic acid [mitochondrion]. 3-hexaprenyl-4,5-dihydroxybenzoate transport, no gene assigned. PMID 11583838.
- ADP [cytoplasm] + ATP [mitochondrion] ⇌ ADP [mitochondrion] + ATP [cytoplasm]. ADP/ATP transporter, encoded by PET9 or AAC3 or AAC1. PMID 22672422, 7003152, 14998997.
- CoA [cytoplasm] → CoA [mitochondrion]. coenzyme A transport, encoded by LEU5. PMID 11158296.
- (R)-lactate [cytoplasm] + H+ [cytoplasm] → (R)-lactate [mitochondrion] + H+ [mitochondrion]. D-lactate transport, no gene assigned. PMID 14871487.
- (R)-lactate [cytoplasm] + pyruvate [mitochondrion] ⇌ (R)-lactate [mitochondrion] + pyruvate [cytoplasm]. D-lactate/pyruvate antiport, no gene assigned. PMID 14871487.
- iron(2+) [cytoplasm] → iron(2+) [mitochondrion]. iron (II) transport, encoded by MRS3 or MRS4. PMID 9660806.
- isopentenyl diphosphate [cytoplasm] ⇌ isopentenyl diphosphate [mitochondrion]. isopentenyl diphosphate transport, no gene assigned. PMID 11583838.
- L-glutamate [cytoplasm] → L-glutamate [mitochondrion]. L-glutamate transport, encoded by AGC1. PMID 14622413.
- (S)-malate [cytoplasm] + phosphate [mitochondrion] → (S)-malate [mitochondrion] + phosphate [cytoplasm]. malate transport, encoded by DIC1.
- H+ [cytoplasm] + ornithine [mitochondrion] → H+ [mitochondrion] + ornithine [cytoplasm]. ornithine transport, encoded by ORT1. PMID 10428783.
- H+ [cytoplasm] + oxaloacetate [cytoplasm] → H+ [mitochondrion] + oxaloacetate [mitochondrion]. oxaloacetate transport, encoded by OAC1.
- pentaprenyl diphosphate [cytoplasm] ⇌ pentaprenyl diphosphate [mitochondrion]. pentaprenyl diphosphate transport, no gene assigned. PMID 11583838.
- H+ [cytoplasm] + phosphate [cytoplasm] → H+ [mitochondrion] + phosphate [mitochondrion]. phosphate transport, encoded by PIC2 or MIR1.
- phosphate [mitochondrion] + succinate [cytoplasm] → phosphate [cytoplasm] + succinate [mitochondrion]. succinate transport, encoded by DIC1.
- fumarate [mitochondrion] + succinate [cytoplasm] → fumarate [cytoplasm] + succinate [mitochondrion]. succinate-fumarate transport, encoded by SFC1. PMID 9395087.
- 7-phospho-2-dehydro-3-deoxy-D-arabino-heptonic acid [cytoplasm] ⇌ 7-phospho-2-dehydro-3-deoxy-D-arabino-heptonic acid [mitochondrion]. 2-dehydro-3-deoxy-D-arabino-heptonate7-phohsphate transport, no gene assigned.
- 2-dehydropantoate [cytoplasm] ⇌ 2-dehydropantoate [mitochondrion]. 2-dehydropantoate transport, no gene assigned.
- 2-isopropylmalate [cytoplasm] ⇌ 2-isopropylmalate [mitochondrion]. 2-isopropylmalate transport, encoded by OAC1.
- 2-methylbutanol [cytoplasm] ⇌ 2-methylbutanol [mitochondrion]. 2-methyl-1-butanol transport, no gene assigned.
- 2-methylbutanal [cytoplasm] ⇌ 2-methylbutanal [mitochondrion]. 2-methylbutanal transport, no gene assigned.
- isobutyraldehyde [cytoplasm] ⇌ isobutyraldehyde [mitochondrion]. 2-methylpropanal transport, no gene assigned.
- 2-oxobutanoate [cytoplasm] ⇌ 2-oxobutanoate [mitochondrion]. 2-oxobutanoate transporter, encoded by AQR1 or JEN1.
- 2-phenylethanol [mitochondrion] ⇌ 2-phenylethanol [cytoplasm]. 2-phenylethanol transport, no gene assigned.
- (2S)-2-isopropyl-3-oxosuccinate [cytoplasm] ⇌ (2S)-2-isopropyl-3-oxosuccinate [mitochondrion]. 3-carboxy-4-methyl-2-oxopentanoate transport, no gene assigned.
- (S)-3-methyl-2-oxopentanoate [cytoplasm] ⇌ (S)-3-methyl-2-oxopentanoate [mitochondrion]. 3-methyl-2-oxopentanoate transport, no gene assigned.
- 3-methylbutanal [cytoplasm] ⇌ 3-methylbutanal [mitochondrion]. 3-methylbutanal transport, no gene assigned. MetaNetX ID curated (PR #220)
- 3-hexaprenyl-4-hydroxybenzoic acid [cytoplasm] ⇌ 3-hexaprenyl-4-hydroxybenzoic acid [mitochondrion]. 3-octaprenyl-4-hydroxybenzoate transport, no gene assigned.
- 4-aminobenzoate [cytoplasm] ⇌ 4-aminobenzoate [mitochondrion]. 4-aminobenzoate transport, no gene assigned.
- 4-aminobutanal [cytoplasm] ⇌ 4-aminobutanal [mitochondrion]. 4-aminobutanal transport, no gene assigned.
- gamma-aminobutyrate [cytoplasm] ⇌ gamma-aminobutyrate [mitochondrion]. 4-aminobutyrate transport, no gene assigned.
- 4-hydroxy-2-oxoglutarate [cytoplasm] ⇌ 4-hydroxy-2-oxoglutarate [mitochondrion]. 4-hydroxy-2-oxoglutarate transport, no gene assigned.
- 4-hydroxybenzoate [cytoplasm] ⇌ 4-hydroxybenzoate [mitochondrion]. 4-hydroxybenzoate transport, no gene assigned.
- 5-aminolevulinate [cytoplasm] ⇌ 5-aminolevulinate [mitochondrion]. 5-aminolevulinate transport, no gene assigned.
- acetaldehyde [mitochondrion] ⇌ acetaldehyde [cytoplasm]. acetaldehyde transport, no gene assigned.
- adenine [cytoplasm] ⇌ adenine [mitochondrion]. adenine transport, no gene assigned.
- L-asparagine [cytoplasm] → L-asparagine [mitochondrion]. asparagine transport, encoded by GNP1.
- CO2 [cytoplasm] ⇌ CO2 [mitochondrion]. CO2 transport, no gene assigned.
- D-erythrose 4-phosphate [cytoplasm] ⇌ D-erythrose 4-phosphate [mitochondrion]. D-erythrose 4-phosphate transport, no gene assigned.
- 7,8-dihydroneopterin [cytoplasm] ⇌ 7,8-dihydroneopterin [mitochondrion]. dhnpt transport, no gene assigned.
- dihydrofolic acid [cytoplasm] ⇌ dihydrofolic acid [mitochondrion]. dihydrofolate transport, no gene assigned.
- 7,8-dihydropteroate [cytoplasm] ⇌ 7,8-dihydropteroate [mitochondrion]. dihydropteroate transport, no gene assigned. MetaNetX ID curated (PR #220)
- dihydroxyacetone phosphate [mitochondrion] ⇌ dihydroxyacetone phosphate [cytoplasm]. dihydroxyacetone phosphate transport, no gene assigned. PMID 22672422.
- ethanol [cytoplasm] ⇌ ethanol [mitochondrion]. ethanol transport, mitochondrial, no gene assigned.
- farnesyl diphosphate [cytoplasm] ⇌ farnesyl diphosphate [mitochondrion]. farnesyl diphosphate transport, no gene assigned.
- formate [mitochondrion] → formate [cytoplasm]. formate transport, no gene assigned.
- glycerol 3-phosphate [cytoplasm] ⇌ glycerol 3-phosphate [mitochondrion]. glycerol-3-phosphate shuttle, no gene assigned. PMID 22672422.
- L-glycine [cytoplasm] ⇌ L-glycine [mitochondrion]. glycine transport, encoded by YMC1.
- glycolaldehyde [cytoplasm] ⇌ glycolaldehyde [mitochondrion]. glycoaldehyde transport, no gene assigned.
- guanine [cytoplasm] ⇌ guanine [mitochondrion]. guanine transport, no gene assigned.
- guanosine [cytoplasm] → guanosine [mitochondrion]. guanosine transport, no gene assigned.
- 3-hydroxy-3-methylglutaryl-CoA [cytoplasm] ⇌ 3-hydroxy-3-methylglutaryl-CoA [mitochondrion]. hydroxymethylglutaryl-CoA transport, no gene assigned.
- indol-3-ylacetaldehyde [cytoplasm] ⇌ indol-3-ylacetaldehyde [mitochondrion]. indole-3-acetaldehyde transport, no gene assigned.
- indole-3-acetate [cytoplasm] ⇌ indole-3-acetate [mitochondrion]. indole-3-acetate transport, no gene assigned.
- isoamylol [cytoplasm] ⇌ isoamylol [mitochondrion]. isoamyl alcohol transport, no gene assigned.
- isobutanol [cytoplasm] ⇌ isobutanol [mitochondrion]. isobutyl alcohol transport, no gene assigned.
- L-alanine [mitochondrion] → L-alanine [cytoplasm]. L-alanine transport, no gene assigned.
- erythro-4-hydroxy-L-glutamic acid [cytoplasm] ⇌ erythro-4-hydroxy-L-glutamic acid [mitochondrion]. L-erythro-4-hydroxyglutamate transport, no gene assigned.
- L-isoleucine [mitochondrion] → L-isoleucine [cytoplasm]. L-isoleucine transport, no gene assigned.
- L-proline [cytoplasm] ⇌ L-proline [mitochondrion]. L-proline transport, no gene assigned.
- L-methionine [mitochondrion] → L-methionine [cytoplasm]. methionine transport, encoded by GNP1.
- ammonium [cytoplasm] ⇌ ammonium [mitochondrion]. NH3 transport, no gene assigned.
- oxygen [cytoplasm] ⇌ oxygen [mitochondrion]. O2 transport, no gene assigned.
- pantetheine 4'-phosphate [cytoplasm] ⇌ pantetheine 4'-phosphate [mitochondrion]. panthetheine 4'-phosphate transport, no gene assigned.
- phenylacetaldehyde [cytoplasm] ⇌ phenylacetaldehyde [mitochondrion]. phenylacetaldehyde transport, no gene assigned.
- L-phenylalanine [cytoplasm] → L-phenylalanine [mitochondrion]. phenylalanine transport, no gene assigned.
- protoporphyrinogen [cytoplasm] ⇌ protoporphyrinogen [mitochondrion]. protoporphyrinogen IX transport, no gene assigned.
- PRPP [cytoplasm] ⇌ PRPP [mitochondrion]. PRPP transport, no gene assigned.
- diphosphate [cytoplasm] ⇌ diphosphate [mitochondrion]. pyrophosphate transport, no gene assigned.
- quinolinate [cytoplasm] ⇌ quinolinate [mitochondrion]. quinolinate transport, no gene assigned.
- riboflavin [cytoplasm] → riboflavin [mitochondrion]. riboflavin transport, no gene assigned.
- S-adenosyl-L-homocysteine [cytoplasm] ⇌ S-adenosyl-L-homocysteine [mitochondrion]. S-adenosyl-L-homocysteine transport, no gene assigned.
- L-serine [cytoplasm] ⇌ L-serine [mitochondrion]. serine transport, encoded by GNP1.
- L-threonine [cytoplasm] → L-threonine [mitochondrion]. threonine transport, encoded by GNP1.
- L-tryptophan [cytoplasm] → L-tryptophan [mitochondrion]. tryptophan transport, no gene assigned.
- tryptophol [cytoplasm] ⇌ tryptophol [mitochondrion]. tryptophol transport, no gene assigned.
- L-tyrosine [cytoplasm] → L-tyrosine [mitochondrion]. tyrosine transport, no gene assigned.
- L-valine [cytoplasm] ⇌ L-valine [mitochondrion]. valine transport, no gene assigned.
- H2O [cytoplasm] ⇌ H2O [mitochondrion]. water diffusion, no gene assigned.
- H+ [cytoplasm] → H+ [mitochondrion]. proton leak, no gene assigned. PMID 22672422.
- heme a [mitochondrion] ⇌ heme a [cytoplasm]. heme a transport, no gene assigned.
- N-acetyl-L-glutamate [cytoplasm] ⇌ N-acetyl-L-glutamate [mitochondrion]. N-acetyl-L-glutamate transport, no gene assigned. added after the Biolog update (PR #149); N-acetyl-L-glutamate_N Source
- H+ [cytoplasm] + nicotinate [cytoplasm] ⇌ H+ [mitochondrion] + nicotinate [mitochondrion]. nicotinate transport, no gene assigned. added after Gapfilling (PR #185); seed:rxn12806; unknown transporter
- ATP [cytoplasm] + H2O [cytoplasm] + propionyl-CoA [cytoplasm] → ADP [mitochondrion] + H+ [mitochondrion] + phosphate [mitochondrion] + propionyl-CoA [mitochondrion]. propionyl-CoA transport, no gene assigned. added after Gapfilling (PR #185); unknown transporter
- oleate [cytoplasm] ⇌ oleate [mitochondrion]. oleate transport, no gene assigned. added after Gapfilling (PR #185); rhea:33655; unknown transporter
- L-glutamine [cytoplasm] ⇌ L-glutamine [mitochondrion]. L-glutamine transport, no gene assigned. added after Gapfilling (PR #185); seed:rxn08625; unknown transporter
- O-acetyl-L-serine [cytoplasm] ⇌ O-acetyl-L-serine [mitochondrion]. O-acetyl-L-serine transport, no gene assigned. added after Gapfilling (PR #185); rhea:29659;unknown transporter
- hydrogen sulfide [cytoplasm] ⇌ hydrogen sulfide [mitochondrion]. hydrogen sulfide transport, no gene assigned. added after Gapfilling (PR #185); seed:rxn08689; unknown transporter
- H+ [cytoplasm] + L-cysteinylglycine [cytoplasm] ⇌ H+ [mitochondrion] + L-cysteinylglycine [mitochondrion]. L-cysteinylglycine transport, no gene assigned. added after Gapfilling (PR #185); seed:rxn05529; unknown transporter
- thiosulfate [cytoplasm] ⇌ thiosulfate [mitochondrion]. thiosulfate transport, no gene assigned. added after Gapfilling (PR #185); rhea:32807; unknown transporter
- sulphite [cytoplasm] ⇌ sulphite [mitochondrion]. sulphite transport, no gene assigned. added after Gapfilling (PR #185); seed:rxn09260; unknown transporter
- ethyl hexanoate [mitochondrion] ⇌ ethyl hexanoate [cytoplasm]. ethyl hexanoate transport, mitochondrial, no gene assigned. added for FA ester pathways (PR #190)
- ethyl octanoate [mitochondrion] ⇌ ethyl octanoate [cytoplasm]. ethyl octanoate transport, mitochondrial, no gene assigned. added for FA ester pathways (PR #190)
- ethyl butanoate [mitochondrion] ⇌ ethyl butanoate [cytoplasm]. ethyl butanoate transport, mitochondrial, no gene assigned. added for FA ester pathways (PR #190)
- hexyl acetate [mitochondrion] → hexyl acetate [cytoplasm]. hexyl acetate transport, mitochondrial, no gene assigned. added for FA ester pathways (PR #190)
- ethyl decanoate [mitochondrion] → ethyl decanoate [cytoplasm]. ethyl decanoate transport, mitochondrial, no gene assigned. added for FA ester pathways (PR #190)
- ethyl acetate [mitochondrion] → ethyl acetate [cytoplasm]. ethyl acetate transport, mitochondrial, no gene assigned. added for FA ester pathways (PR #190)
- propanol [mitochondrion] ⇌ propanol [cytoplasm]. 1-propyl alcohol transport, mitochondrial, no gene assigned. added for FA ester pathways (PR #190)
- methionol [mitochondrion] ⇌ methionol [cytoplasm]. methionol transport, mitochondrial, no gene assigned. added for FA ester pathways (PR #190)
- tyrosol [mitochondrion] ⇌ tyrosol [cytoplasm]. tyrosol transport, mitochondrial, no gene assigned. added for FA ester pathways (PR #190)
- ethyl propionate [mitochondrion] ⇌ ethyl propionate [cytoplasm]. ethyl propionate transport, mitochondrial, no gene assigned. added for FA ester pathways (PR #190)
- H+ [cytoplasm] + polyphosphate [cytoplasm] ⇌ H+ [mitochondrion] + polyphosphate [mitochondrion]. polyphosphate transport, c-m, no gene assigned. Volatile esters and polyphosphate curation (PR #337)
- 2-oxoadipic acid [mitochondrion] + 2-oxoglutarate [cytoplasm] ⇌ 2-oxoadipic acid [cytoplasm] + 2-oxoglutarate [mitochondrion]. 2-oxoadipate and 2-oxoglutarate transport, encoded by ODC2 or ODC1. PMID 16844075, 11013234.
- 2-oxoglutarate [cytoplasm] + citrate [mitochondrion] ⇌ 2-oxoglutarate [mitochondrion] + citrate [cytoplasm]. AKG transporter, mitochonrial, encoded by YHM2. PMID 20371607.
- (S)-malate [cytoplasm] + 2-oxoglutarate [mitochondrion] → (S)-malate [mitochondrion] + 2-oxoglutarate [cytoplasm]. oxoglutarate/malate exchange, encoded by ODC2 or ODC1. PMID 16844075.
- citrate [cytoplasm] + phosphoenolpyruvate [mitochondrion] ⇌ citrate [mitochondrion] + phosphoenolpyruvate [cytoplasm]. citrate transport, encoded by CTP1.

Subsystem: Transport [c, m]